Path2Models BMID000000140736: Reactions with no subsystem (part 1 of 8)
Organism: Sphingobium chlorophenolicum L-1
921 reactions and 844 genes.

1. R05062, EC 1.1.2.8, 1.1.99.8
   prop-2-ynal + pyrroloquinoline quinol(3-) ⇌ prop-2-yn-1-ol + pyrroloquinoline quinone  (intracellular)
   Genes: Sphch_0603 or Sphch_2127

2. Cystathionine L-homocysteine-lyase (deaminating), EC 4.4.1.8
   H2O + cystathionine ⇌ homocysteine zwitterion + NH4(+) + pyruvate  (intracellular)
   Genes: Sphch_2468

3. MNXR37072_i, EC 4.4.1.-
   H2O + cystine zwitterion ⇌ NH4(+) + pyruvate + 3-disulfanyl-L-alanine zwitterion  (intracellular)
   Genes: MetaCyc_GJJA_373_MONOMER

4. RXN-14033
   alpha-aminobutyric acid + H2O ⇌ 2-oxobutanoate + NH4(+) + 2 H(+)  (intracellular)
   Genes: MetaCyc_GJJA_373_MONOMER

5. MNXR5580_i, EC 4.4.1.1
   NH4(+) + 2-oxobutanoate ⇌ L-homoserine zwitterion  (intracellular)
   Genes: MetaCyc_GJJA_373_MONOMER

6. RXN-14049
   L-homoserine zwitterion ⇌ H(+) + 2-aminobut-2-enoate: C4H6NO2 + H2O  (intracellular)
   Genes: MetaCyc_GJJA_373_MONOMER

7. RXN-14048
   L-cystathionine dizwitterion ⇌ H(+) + 2-aminobut-2-enoate: C4H6NO2 + L-cysteine zwitterion  (intracellular)
   Genes: MetaCyc_GJJA_373_MONOMER

8. O3-acetyl-L-serine:thiosulfate 2-amino-2-carboxyethyltransferase (reducing, L-cysteine-forming), EC 2.5.1.47, 2.5.1.49, 4.2.99.8
   H(+) + thioredoxin + trioxidosulfanidosulfate(1-) + O-acetyl-L-serine zwitterion ⇌ thioredoxin disulfide + acetate + L-cysteine zwitterion + HSO(3)(-)  (intracellular)
   Genes: Sphch_1435 or Sphch_3515

9. citrate oxaloacetate-lyase (forming acetate from the pro-S carboxymethyl group of citrate), EC 4.1.3.6
   citrate ⇌ acetate + oxaloacetate  (intracellular)
   Genes: Sphch_1298 or Sphch_1616 or Sphch_2120 or Sphch_2143 or Sphch_1748

10. O3-Acetyl-L-serine acetate-lyase (adding hydrogen sulfide), EC 2.5.1.47
   2 H(+) + acetate + L-selenocysteine zwitterion ⇌ H(+) + O-acetyl-L-serine zwitterion + hydrogen selenide  (intracellular)
   Genes: MetaCyc_GJJA_3577_MONOMER or MetaCyc_GJJA_1463_MONOMER

11. MNXR62703_i
   H(+) + NADPH + glutathioselenol(1-) ⇌ NADP(+) + glutathione + hydrogen selenide  (intracellular)

12. MNXR62701_i
   H(+) + NADPH + selenodiglutathione(2-) ⇌ H(+) + NADP(+) + glutathione + glutathioselenol(1-)  (intracellular)

13. MNXR62674_i, EC 1.8.4.9
   3 H(+) + selenous acid + AMP + glutathione disulfide(2-) ⇌ 2 H(+) + adenosine 5'-phosphoselenate + 2 glutathione  (intracellular)

14. MNXR23659_i, EC 2.3.2.2
   hypoglycin A + glutathione ⇌ hypoglycin B + L-cysteinylglycine  (intracellular)
   Genes: MetaCyc_GJJA_4037_MONOMER or MetaCyc_GJJA_2075_MONOMER

15. MNXR20655_i, EC 1.8.4.-
   2 glutathione + an oxidized glutaredoxin ⇌ glutathione disulfide(2-) + a reduced glutaredoxin  (intracellular)

16. MNXR24028_i, EC 1.20.4.1
   H2O + arsenite(1-) + an oxidized glutaredoxin ⇌ a reduced glutaredoxin + arsenate(2-)  (intracellular)
   Genes: MetaCyc_GJJA_4031_MONOMER or MetaCyc_GJJA_1713_MONOMER or MetaCyc_GJJA_4195_MONOMER

17. S-(2-Hydroxyacyl)glutathione hydrolase, EC 3.1.2.6
   H2O + S-(2-hydroxyacyl)glutathione ⇌ glutathione + 2-hydroxy carboxylate  (intracellular)
   Genes: MetaCyc_GJJA_2102_MONOMER

18. MNXR61974_i, EC 2.5.1.18
   H(+) + 2,4-dinitrophenyl-S-glutathione + Cl(-) ⇌ 1-chloro-2,4-dinitrobenzene + glutathione  (intracellular)
   Genes: MetaCyc_GJJA_221_MONOMER or MetaCyc_GJJA_493_MONOMER or MetaCyc_GJJA_1610_MONOMER or MetaCyc_GJJA_2057_MONOMER or MetaCyc_GJJA_2173_MONOMER or MetaCyc_GJJA_2540_MONOMER or MetaCyc_GJJA_2897_MONOMER or MetaCyc_GJJA_4096_MONOMER

19. MNXR63158_i, EC 2.5.1.18
   glutathione + 4-hydroxynon-2-enal ⇌ 4-hydroxy-2-nonenal-glutathione conjugate  (intracellular)
   Genes: MetaCyc_GJJA_221_MONOMER or MetaCyc_GJJA_493_MONOMER or MetaCyc_GJJA_1610_MONOMER or MetaCyc_GJJA_2057_MONOMER or MetaCyc_GJJA_2173_MONOMER or MetaCyc_GJJA_2540_MONOMER or MetaCyc_GJJA_2897_MONOMER or MetaCyc_GJJA_4096_MONOMER

20. MNXR20437_i, EC 2.5.1.18
   glutathione + RX ⇌ HX + a glutathione-toxin conjugate  (intracellular)
   Genes: MetaCyc_GJJA_221_MONOMER or MetaCyc_GJJA_493_MONOMER or MetaCyc_GJJA_1610_MONOMER or MetaCyc_GJJA_2057_MONOMER or MetaCyc_GJJA_2173_MONOMER or MetaCyc_GJJA_2540_MONOMER or MetaCyc_GJJA_2897_MONOMER or MetaCyc_GJJA_4096_MONOMER

21. MNXR24130_i, EC 1.1.1.100
   H(+) + a 3-oxo-cis-Δ5-dodecenoyl-[acp] + NADPH ⇌ a 3R-hydroxy cis Δ5-dodecenoyl-[acp] + NADP(+)  (intracellular)
   Genes: MetaCyc_GJJA_2978_MONOMER or MetaCyc_GJJA_3056_MONOMER or MetaCyc_GJJA_3316_MONOMER or MetaCyc_GJJA_3324_MONOMER or MetaCyc_GJJA_3328_MONOMER or MetaCyc_GJJA_3331_MONOMER or MetaCyc_GJJA_3335_MONOMER or MetaCyc_GJJA_3358_MONOMER or MetaCyc_GJJA_3377_MONOMER or MetaCyc_GJJA_3403_MONOMER or MetaCyc_GJJA_3405_MONOMER or MetaCyc_GJJA_3406_MONOMER or MetaCyc_GJJA_3421_MONOMER or MetaCyc_GJJA_3528_MONOMER or MetaCyc_GJJA_3561_MONOMER or MetaCyc_GJJA_3621_MONOMER or MetaCyc_GJJA_3628_MONOMER or MetaCyc_GJJA_3633_MONOMER or MetaCyc_GJJA_3647_MONOMER or MetaCyc_GJJA_3662_MONOMER or MetaCyc_GJJA_3682_MONOMER or MetaCyc_GJJA_3709_MONOMER or MetaCyc_GJJA_3713_MONOMER or MetaCyc_GJJA_3714_MONOMER or MetaCyc_GJJA_3716_MONOMER or MetaCyc_GJJA_3740_MONOMER or MetaCyc_GJJA_3865_MONOMER or MetaCyc_GJJA_3885_MONOMER or MetaCyc_GJJA_3886_MONOMER or MetaCyc_GJJA_3915_MONOMER or MetaCyc_GJJA_3928_MONOMER or MetaCyc_GJJA_3937_MONOMER or MetaCyc_GJJA_3949_MONOMER or MetaCyc_GJJA_3988_MONOMER or MetaCyc_GJJA_4041_MONOMER or MetaCyc_GJJA_4043_MONOMER or MetaCyc_GJJA_4061_MONOMER or MetaCyc_GJJA_4072_MONOMER or MetaCyc_GJJA_4135_MONOMER or MetaCyc_GJJA_158_MONOMER or MetaCyc_GJJA_172_MONOMER or MetaCyc_GJJA_322_MONOMER or MetaCyc_GJJA_611_MONOMER or MetaCyc_GJJA_1915_MONOMER or MetaCyc_GJJA_2586_MONOMER or MetaCyc_GJJA_2593_MONOMER

22. MNXR24131_i, EC 4.2.1.59
   a trans-Δ3-cis-Δ5-dodecenoyl-[acp] + H2O ⇌ a 3R-hydroxy cis Δ5-dodecenoyl-[acp]  (intracellular)

23. MNXR64011_i, EC 1.1.1.100
   H(+) + a cis,cis-delta13,31-3-oxo-C50:2-[acp] + NADPH ⇌ a cis,cis-delta13,31-3-hydroxy C50:2-[acp] + NADP(+)  (intracellular)
   Genes: MetaCyc_GJJA_2978_MONOMER or MetaCyc_GJJA_3056_MONOMER or MetaCyc_GJJA_3316_MONOMER or MetaCyc_GJJA_3324_MONOMER or MetaCyc_GJJA_3328_MONOMER or MetaCyc_GJJA_3331_MONOMER or MetaCyc_GJJA_3335_MONOMER or MetaCyc_GJJA_3358_MONOMER or MetaCyc_GJJA_3377_MONOMER or MetaCyc_GJJA_3403_MONOMER or MetaCyc_GJJA_3405_MONOMER or MetaCyc_GJJA_3406_MONOMER or MetaCyc_GJJA_3421_MONOMER or MetaCyc_GJJA_3528_MONOMER or MetaCyc_GJJA_3561_MONOMER or MetaCyc_GJJA_3621_MONOMER or MetaCyc_GJJA_3628_MONOMER or MetaCyc_GJJA_3633_MONOMER or MetaCyc_GJJA_3647_MONOMER or MetaCyc_GJJA_3662_MONOMER or MetaCyc_GJJA_3682_MONOMER or MetaCyc_GJJA_3709_MONOMER or MetaCyc_GJJA_3713_MONOMER or MetaCyc_GJJA_3714_MONOMER or MetaCyc_GJJA_3716_MONOMER or MetaCyc_GJJA_3740_MONOMER or MetaCyc_GJJA_3865_MONOMER or MetaCyc_GJJA_3885_MONOMER or MetaCyc_GJJA_3886_MONOMER or MetaCyc_GJJA_3915_MONOMER or MetaCyc_GJJA_3928_MONOMER or MetaCyc_GJJA_3937_MONOMER or MetaCyc_GJJA_3949_MONOMER or MetaCyc_GJJA_3988_MONOMER or MetaCyc_GJJA_4041_MONOMER or MetaCyc_GJJA_4043_MONOMER or MetaCyc_GJJA_4061_MONOMER or MetaCyc_GJJA_4072_MONOMER or MetaCyc_GJJA_4135_MONOMER or MetaCyc_GJJA_158_MONOMER or MetaCyc_GJJA_172_MONOMER or MetaCyc_GJJA_322_MONOMER or MetaCyc_GJJA_611_MONOMER or MetaCyc_GJJA_1915_MONOMER or MetaCyc_GJJA_2586_MONOMER or MetaCyc_GJJA_2593_MONOMER

24. MNXR24442_i, EC 1.1.1.100
   NADPH + a 3-oxo-behenoyl-[acp] ⇌ NADP(+) + a (R)-3-hydroxybehenoyl-[acp]  (intracellular)
   Genes: MetaCyc_GJJA_2978_MONOMER or MetaCyc_GJJA_3056_MONOMER or MetaCyc_GJJA_3316_MONOMER or MetaCyc_GJJA_3324_MONOMER or MetaCyc_GJJA_3328_MONOMER or MetaCyc_GJJA_3331_MONOMER or MetaCyc_GJJA_3335_MONOMER or MetaCyc_GJJA_3358_MONOMER or MetaCyc_GJJA_3377_MONOMER or MetaCyc_GJJA_3403_MONOMER or MetaCyc_GJJA_3405_MONOMER or MetaCyc_GJJA_3406_MONOMER or MetaCyc_GJJA_3421_MONOMER or MetaCyc_GJJA_3528_MONOMER or MetaCyc_GJJA_3561_MONOMER or MetaCyc_GJJA_3621_MONOMER or MetaCyc_GJJA_3628_MONOMER or MetaCyc_GJJA_3633_MONOMER or MetaCyc_GJJA_3647_MONOMER or MetaCyc_GJJA_3662_MONOMER or MetaCyc_GJJA_3682_MONOMER or MetaCyc_GJJA_3709_MONOMER or MetaCyc_GJJA_3713_MONOMER or MetaCyc_GJJA_3714_MONOMER or MetaCyc_GJJA_3716_MONOMER or MetaCyc_GJJA_3740_MONOMER or MetaCyc_GJJA_3865_MONOMER or MetaCyc_GJJA_3885_MONOMER or MetaCyc_GJJA_3886_MONOMER or MetaCyc_GJJA_3915_MONOMER or MetaCyc_GJJA_3928_MONOMER or MetaCyc_GJJA_3937_MONOMER or MetaCyc_GJJA_3949_MONOMER or MetaCyc_GJJA_3988_MONOMER or MetaCyc_GJJA_4041_MONOMER or MetaCyc_GJJA_4043_MONOMER or MetaCyc_GJJA_4061_MONOMER or MetaCyc_GJJA_4072_MONOMER or MetaCyc_GJJA_4135_MONOMER or MetaCyc_GJJA_158_MONOMER or MetaCyc_GJJA_172_MONOMER or MetaCyc_GJJA_322_MONOMER or MetaCyc_GJJA_611_MONOMER or MetaCyc_GJJA_1915_MONOMER or MetaCyc_GJJA_2586_MONOMER or MetaCyc_GJJA_2593_MONOMER

25. MNXR23868_i, EC 1.1.1.100
   H(+) + NADPH + a 3-oxo-octanoyl-[acp] ⇌ a (R)-3-hydroxyoctanoyl-[acp] + NADP(+)  (intracellular)

26. MNXR20007_i, EC 4.2.1.59
   H2O + a trans oct-2-enoyl-[acp] ⇌ a (R)-3-hydroxyoctanoyl-[acp]  (intracellular)

27. MNXR64037_i, EC 1.1.1.100
   H(+) + a cis,cis-delta9,21-3-oxo-C40:2-[acp] + NADPH ⇌ a cis,cis-delta9,21-3-hydroxyC40:2-[acp] + NADP(+)  (intracellular)
   Genes: MetaCyc_GJJA_2978_MONOMER or MetaCyc_GJJA_3056_MONOMER or MetaCyc_GJJA_3316_MONOMER or MetaCyc_GJJA_3324_MONOMER or MetaCyc_GJJA_3328_MONOMER or MetaCyc_GJJA_3331_MONOMER or MetaCyc_GJJA_3335_MONOMER or MetaCyc_GJJA_3358_MONOMER or MetaCyc_GJJA_3377_MONOMER or MetaCyc_GJJA_3403_MONOMER or MetaCyc_GJJA_3405_MONOMER or MetaCyc_GJJA_3406_MONOMER or MetaCyc_GJJA_3421_MONOMER or MetaCyc_GJJA_3528_MONOMER or MetaCyc_GJJA_3561_MONOMER or MetaCyc_GJJA_3621_MONOMER or MetaCyc_GJJA_3628_MONOMER or MetaCyc_GJJA_3633_MONOMER or MetaCyc_GJJA_3647_MONOMER or MetaCyc_GJJA_3662_MONOMER or MetaCyc_GJJA_3682_MONOMER or MetaCyc_GJJA_3709_MONOMER or MetaCyc_GJJA_3713_MONOMER or MetaCyc_GJJA_3714_MONOMER or MetaCyc_GJJA_3716_MONOMER or MetaCyc_GJJA_3740_MONOMER or MetaCyc_GJJA_3865_MONOMER or MetaCyc_GJJA_3885_MONOMER or MetaCyc_GJJA_3886_MONOMER or MetaCyc_GJJA_3915_MONOMER or MetaCyc_GJJA_3928_MONOMER or MetaCyc_GJJA_3937_MONOMER or MetaCyc_GJJA_3949_MONOMER or MetaCyc_GJJA_3988_MONOMER or MetaCyc_GJJA_4041_MONOMER or MetaCyc_GJJA_4043_MONOMER or MetaCyc_GJJA_4061_MONOMER or MetaCyc_GJJA_4072_MONOMER or MetaCyc_GJJA_4135_MONOMER or MetaCyc_GJJA_158_MONOMER or MetaCyc_GJJA_172_MONOMER or MetaCyc_GJJA_322_MONOMER or MetaCyc_GJJA_611_MONOMER or MetaCyc_GJJA_1915_MONOMER or MetaCyc_GJJA_2586_MONOMER or MetaCyc_GJJA_2593_MONOMER

28. MNXR23871_i, EC 1.1.1.100
   H(+) + NADPH + a 3-oxo-decanoyl-[acp] ⇌ NADP(+) + an (R)-3-hydroxydecanoyl-[acp]  (intracellular)

29. MNXR20342_i, EC 4.2.1.59
   H2O + a trans-Δ2-decenoyl-[acp] ⇌ an (R)-3-hydroxydecanoyl-[acp]  (intracellular)

30. MNXR64025_i, EC 1.1.1.100
   H(+) + a cis,cis-delta17,35-3-oxo-C54:2-[acp] + NADPH ⇌ a cis,cis-delta17,35-3-hydroxyC54:2-[acp] + NADP(+)  (intracellular)
   Genes: MetaCyc_GJJA_2978_MONOMER or MetaCyc_GJJA_3056_MONOMER or MetaCyc_GJJA_3316_MONOMER or MetaCyc_GJJA_3324_MONOMER or MetaCyc_GJJA_3328_MONOMER or MetaCyc_GJJA_3331_MONOMER or MetaCyc_GJJA_3335_MONOMER or MetaCyc_GJJA_3358_MONOMER or MetaCyc_GJJA_3377_MONOMER or MetaCyc_GJJA_3403_MONOMER or MetaCyc_GJJA_3405_MONOMER or MetaCyc_GJJA_3406_MONOMER or MetaCyc_GJJA_3421_MONOMER or MetaCyc_GJJA_3528_MONOMER or MetaCyc_GJJA_3561_MONOMER or MetaCyc_GJJA_3621_MONOMER or MetaCyc_GJJA_3628_MONOMER or MetaCyc_GJJA_3633_MONOMER or MetaCyc_GJJA_3647_MONOMER or MetaCyc_GJJA_3662_MONOMER or MetaCyc_GJJA_3682_MONOMER or MetaCyc_GJJA_3709_MONOMER or MetaCyc_GJJA_3713_MONOMER or MetaCyc_GJJA_3714_MONOMER or MetaCyc_GJJA_3716_MONOMER or MetaCyc_GJJA_3740_MONOMER or MetaCyc_GJJA_3865_MONOMER or MetaCyc_GJJA_3885_MONOMER or MetaCyc_GJJA_3886_MONOMER or MetaCyc_GJJA_3915_MONOMER or MetaCyc_GJJA_3928_MONOMER or MetaCyc_GJJA_3937_MONOMER or MetaCyc_GJJA_3949_MONOMER or MetaCyc_GJJA_3988_MONOMER or MetaCyc_GJJA_4041_MONOMER or MetaCyc_GJJA_4043_MONOMER or MetaCyc_GJJA_4061_MONOMER or MetaCyc_GJJA_4072_MONOMER or MetaCyc_GJJA_4135_MONOMER or MetaCyc_GJJA_158_MONOMER or MetaCyc_GJJA_172_MONOMER or MetaCyc_GJJA_322_MONOMER or MetaCyc_GJJA_611_MONOMER or MetaCyc_GJJA_1915_MONOMER or MetaCyc_GJJA_2586_MONOMER or MetaCyc_GJJA_2593_MONOMER

31. MNXR64058_i, EC 1.1.1.100
   H(+) + a cis,cis-delta5,17-3-oxo-C36:2-[acp] + NADPH ⇌ a cis,cis-delta5,17-3-hydroxyC36:2[acp] + NADP(+)  (intracellular)
   Genes: MetaCyc_GJJA_2978_MONOMER or MetaCyc_GJJA_3056_MONOMER or MetaCyc_GJJA_3316_MONOMER or MetaCyc_GJJA_3324_MONOMER or MetaCyc_GJJA_3328_MONOMER or MetaCyc_GJJA_3331_MONOMER or MetaCyc_GJJA_3335_MONOMER or MetaCyc_GJJA_3358_MONOMER or MetaCyc_GJJA_3377_MONOMER or MetaCyc_GJJA_3403_MONOMER or MetaCyc_GJJA_3405_MONOMER or MetaCyc_GJJA_3406_MONOMER or MetaCyc_GJJA_3421_MONOMER or MetaCyc_GJJA_3528_MONOMER or MetaCyc_GJJA_3561_MONOMER or MetaCyc_GJJA_3621_MONOMER or MetaCyc_GJJA_3628_MONOMER or MetaCyc_GJJA_3633_MONOMER or MetaCyc_GJJA_3647_MONOMER or MetaCyc_GJJA_3662_MONOMER or MetaCyc_GJJA_3682_MONOMER or MetaCyc_GJJA_3709_MONOMER or MetaCyc_GJJA_3713_MONOMER or MetaCyc_GJJA_3714_MONOMER or MetaCyc_GJJA_3716_MONOMER or MetaCyc_GJJA_3740_MONOMER or MetaCyc_GJJA_3865_MONOMER or MetaCyc_GJJA_3885_MONOMER or MetaCyc_GJJA_3886_MONOMER or MetaCyc_GJJA_3915_MONOMER or MetaCyc_GJJA_3928_MONOMER or MetaCyc_GJJA_3937_MONOMER or MetaCyc_GJJA_3949_MONOMER or MetaCyc_GJJA_3988_MONOMER or MetaCyc_GJJA_4041_MONOMER or MetaCyc_GJJA_4043_MONOMER or MetaCyc_GJJA_4061_MONOMER or MetaCyc_GJJA_4072_MONOMER or MetaCyc_GJJA_4135_MONOMER or MetaCyc_GJJA_158_MONOMER or MetaCyc_GJJA_172_MONOMER or MetaCyc_GJJA_322_MONOMER or MetaCyc_GJJA_611_MONOMER or MetaCyc_GJJA_1915_MONOMER or MetaCyc_GJJA_2586_MONOMER or MetaCyc_GJJA_2593_MONOMER

32. MNXR1262_i
   H(+) + cobalt-precorrin-6A + NADPH ⇌ cobalt-precorrin-6B + NADP(+)  (intracellular)

33. MNXR17541_i, EC 2.1.1.-
   H(+) + S-adenosyl-L-homocysteine + cobalt-precorrin-7 ⇌ S-adenosyl-L-methionine + cobalt-precorrin-6B  (intracellular)

34. MNXR9219_i, EC 2.1.1.196
   2 H(+) + S-adenosyl-L-methionine + cobalt-precorrin-7 ⇌ CO(2) + S-adenosyl-L-homocysteine + cobalt-precorrin-8x  (intracellular)

35. MNXR37818_i
   cobalt-precorrin-8x ⇌ cobyrinate  (intracellular)

36. MNXR63614_i, EC 6.3.5.11
   2 H2O + 2 ATP + 2 L-glutamine zwitterion + cobyrinate ⇌ 3 H(+) + 2 ADP + 2 L-glutamate + 2 phosphate + cob(II)yrinic acid a,c diamide(4-)  (intracellular)
   Genes: MetaCyc_GJJA_4186_MONOMER or MetaCyc_GJJA_4208_MONOMER or MetaCyc_GJJA_3249_MONOMER or MetaCyc_GJJA_3819_MONOMER or MetaCyc_GJJA_1722_MONOMER or MetaCyc_GJJA_2299_MONOMER

37. MNXR62101_i, EC 1.16.8.1
   3 H(+) + flavin mononucleotide + 2 cob(I)yrinate a,c-diamide ⇌ FMNH2 + 2 cob(II)yrinic acid a,c diamide(4-)  (intracellular)
   Genes: MetaCyc_GJJA_3828_MONOMER

38. MNXR23444_i, EC 1.14.99.40
   H(+) + NADH(2-) + FMNH2 + dioxygen ⇌ 5,6-dimethylbenzimidazole + D-erythrose 4-phosphate(2-) + unknown + NAD(+)  (intracellular)
   Genes: MetaCyc_GJJA_3828_MONOMER

39. pyruvate:NAD+ 2-oxidoreductase (CoA-acetylating), EC 1.2.1.-, 1.2.1.51, 1.2.4.1, 1.8.1.4, 2.3.1.12
   CoA + pyruvate + NAD(+) ⇌ NADH(2-) + CO(2) + acetyl-CoA(4-)  (intracellular)
   Genes: Sphch_0553 or Sphch_1064 or Sphch_1066 or Sphch_1350 or Sphch_3288 or Sphch_3447 or Sphch_3656 or Sphch_3657 or Sphch_3660 or Sphch_3731 or Sphch_3732 or MetaCyc_GJJA_1378_MONOMER

40. Acetyl-CoA:carbon-dioxide ligase (ADP-forming), EC 6.4.1.2
   acetyl-CoA(4-) + Carboxybiotin-carboxyl-carrier protein ⇌ malonyl-CoA(5-) + Holo-[carboxylase]  (intracellular)
   Genes: Sphch_0665 or Sphch_1321 or Sphch_1678 or Sphch_1679

41. biotin-carboxyl-carrier-protein:carbon-dioxide ligase (ADP-forming), EC 6.3.4.14
   ATP + bicarbonate + Holo-[carboxylase] ⇌ Carboxybiotin-carboxyl-carrier protein + ADP + phosphate  (intracellular)
   Genes: Sphch_1679 or Sphch_0665 or Sphch_1321 or Sphch_1678

42. MNXR61853_i, EC 2.3.1.169
   CoA + a [methyl-Co(III) corrinoid Fe-S protein] + carbon monoxide ⇌ acetyl-CoA(4-) + a [Co(I) corrinoid Fe-S protein]  (intracellular)

43. MNXR20546_i, EC 2.1.1.258
   5-methyltetrahydrofolate(2-) + a [Co(I) corrinoid Fe-S protein] ⇌ (6S)-5,6,7,8-tetrahydrofolate + a [methyl-Co(III) corrinoid Fe-S protein]  (intracellular)

44. MNXR20390_i, EC 2.1.2.10
   a [glycine-cleavage complex H protein] N6-aminomethyldihydrolipoyl-L-lysine + (6S)-5,6,7,8-tetrahydrofolate ⇌ a [glycine-cleavage complex H protein] N6-dihydrolipoyl-L-lysine + NH4(+) + (6R)-5,10-methylenetetrahydrofolate  (intracellular)
   Genes: MetaCyc_GJJA_4099_MONOMER or MetaCyc_GJJA_1441_MONOMER

45. MNXR23378_i, EC 1.8.1.4
   H(+) + NADH(2-) + a [glycine-cleavage complex H protein] N6-lipoyl-L-lysine ⇌ a [glycine-cleavage complex H protein] N6-dihydrolipoyl-L-lysine + NAD(+)  (intracellular)

46. 2-Oxoglutarate dehydrogenase complex, EC 1.2.1.52, 1.2.4.2, 1.8.1.4, 2.3.1.61
   CoA + 2-oxoglutarate + NAD(+) ⇌ NADH(2-) + CO(2) + succinyl-CoA(5-)  (intracellular)
   Genes: Sphch_1064 or Sphch_1350 or Sphch_1351 or Sphch_1352 or Sphch_3288

47. 3-methyl-2-oxobutanoate:[dihydrolipoyllysine-residue (2-methylpropanoyl)transferase] lipoyllysine 2-oxidoreductase (decarboxylating, acceptor-2-methylpropanoylating), EC 1.2.4.4
   H(+) + 3-methyl-2-oxobutanoate + Enzyme N6-(lipoyl)lysine ⇌ CO(2) + [Dihydrolipoyllysine-residue (2-methylpropanoyl)transferase] S-(2-methylpropanoyl)dihydrolipoyllysine  (intracellular)
   Genes: Sphch_1204 or Sphch_1205 or Sphch_3285 or Sphch_3286 or Sphch_3452 or Sphch_3973

48. (S)-3-Methyl-2-oxopentanoate:[dihydrolipoyllysine-residue (2-methylpropanoyl)transferase] lipoyllysine 2-oxidoreductase (decarboxylating, acceptor-2-methylpropanoylating), EC 1.2.4.4
   H(+) + (S)-3-methyl-2-oxovalerate + Enzyme N6-(lipoyl)lysine ⇌ CO(2) + [Dihydrolipoyllysine-residue (2-methylpropanoyl)transferase] S-(2-methylbutanoyl)dihydrolipoyllysine  (intracellular)
   Genes: Sphch_1204 or Sphch_1205 or Sphch_3285 or Sphch_3286 or Sphch_3452 or Sphch_3973

49. 4-methyl-2-oxopentanoate:[dihydrolipoyllysine-residue (2-methylpropanoyl)transferase] lipoyllysine 2-oxidoreductase (decarboxylating, acceptor-2-methylpropanoylating), EC 1.2.4.4
   H(+) + 4-methyl-2-oxopentanoate + Enzyme N6-(lipoyl)lysine ⇌ CO(2) + [Dihydrolipoyllysine-residue (2-methylpropanoyl)transferase] S-(3-methylbutanoyl)dihydrolipoyllysine  (intracellular)
   Genes: Sphch_1204 or Sphch_1205 or Sphch_3285 or Sphch_3286 or Sphch_3452 or Sphch_3973

50. 2-oxoglutarate:[dihydrolipoyllysine-residue succinyltransferase]-lipoyllysine 2-oxidoreductase (decarboxylating, acceptor-succinylating), EC 1.2.4.2
   2 H(+) + 2-oxoglutarate + Enzyme N6-(lipoyl)lysine ⇌ CO(2) + [Dihydrolipoyllysine-residue succinyltransferase] S-succinyldihydrolipoyllysine  (intracellular)
   Genes: Sphch_1064 or Sphch_1350 or Sphch_1351 or Sphch_1352 or Sphch_3288

51. R09094
   H(+) + formate ⇌ CO(2) + H2  (intracellular)
   Genes: Sphch_3719 or Sphch_3721 or Sphch_3722

52. RXN-13158.c, EC 1.1.1.85
   NAD(+) + (2R,3S)-3-isopropylmalate(2-) ⇌ NADH(2-) + CO(2) + 4-methyl-2-oxopentanoate  (intracellular)
   Genes: Sphch_0371 or Sphch_3306 or MetaCyc_GJJA_3363_MONOMER or MetaCyc_GJJA_372_MONOMER

53. MNXR61998_i, EC 1.2.4.4
   H(+) + 4-methyl-2-oxopentanoate + an [apo BCAA dehydrogenase E2 protein] N6-lipoyl-L-lysine ⇌ a [apo BCAA dehydrogenase E2 protein] N6-S-[3-methylbutanoyl]dihydrolipoyl-L-lysine + CO(2)  (intracellular)
   Genes: MetaCyc_GJJA_3342_MONOMER or MetaCyc_GJJA_3343_MONOMER or MetaCyc_GJJA_1229_MONOMER or MetaCyc_GJJA_1230_MONOMER

54. MNXR61993_i, EC 2.3.1.168
   a [apo BCAA dehydrogenase E2 protein] N6-S-[3-methylbutanoyl]dihydrolipoyl-L-lysine + CoA ⇌ an [apo BCAA dehydrogenase E2 protein] N6-dihydrolipoyl-L-lysine + isovaleryl-CoA  (intracellular)
   Genes: MetaCyc_GJJA_3344_MONOMER or MetaCyc_GJJA_1228_MONOMER

55. MNXR22918_i, EC 1.8.1.4
   H(+) + NADH(2-) + an [apo BCAA dehydrogenase E2 protein] N6-lipoyl-L-lysine ⇌ an [apo BCAA dehydrogenase E2 protein] N6-dihydrolipoyl-L-lysine + NAD(+)  (intracellular)

56. MNXR37192_i, EC 2.3.1.168
   2-methylbutanoyl-CoA + an [apo BCAA dehydrogenase E2 protein] N6-dihydrolipoyl-L-lysine ⇌ [lipoamide acyltransferase] N6-S-[2-methylbutanoyl]dihydrolipoyl-L-lysine + CoA  (intracellular)
   Genes: MetaCyc_GJJA_3344_MONOMER or MetaCyc_GJJA_1228_MONOMER

57. MNXR20554_i, EC 1.2.4.4
   (S)-3-methyl-2-oxovalerate + an [apo BCAA dehydrogenase E2 protein] N6-lipoyl-L-lysine ⇌ [lipoamide acyltransferase] N6-S-[2-methylbutanoyl]dihydrolipoyl-L-lysine + CO(2)  (intracellular)
   Genes: MetaCyc_GJJA_3342_MONOMER or MetaCyc_GJJA_3343_MONOMER or MetaCyc_GJJA_1229_MONOMER or MetaCyc_GJJA_1230_MONOMER

58. 4-(phosphonooxy)threonine:NAD oxidoreductase, EC 1.1.1.262
   NADH(2-) + 3-ammonio-2-oxopropyl phosphate(1-) + CO(2) ⇌ 4-(phosphonooxy)-L-threonine + NAD(+)  (intracellular)
   Genes: MetaCyc_GJJA_1616_MONOMER

59. MNXR62675_i, EC 1.2.1.-
   H(+) + NADH(2-) + propanoyl-CoA ⇌ CoA + NAD(+) + propanal  (intracellular)

60. MNXR64144_i, EC 1.2.1.-
   H2O + fatty aldehyde + NAD(+) ⇌ 2 H(+) + NADH(2-) + a 2,3,4-saturated fatty acid  (intracellular)

61. MNXR61858_i, EC 6.2.1.3
   diphosphate(3-) + AMP + a 2,3,4-saturated fatty acyl CoA ⇌ CoA + ATP + a 2,3,4-saturated fatty acid  (intracellular)
   Genes: MetaCyc_GJJA_3117_MONOMER or MetaCyc_GJJA_3502_MONOMER or MetaCyc_GJJA_3588_MONOMER or MetaCyc_GJJA_3679_MONOMER or MetaCyc_GJJA_3693_MONOMER or MetaCyc_GJJA_3913_MONOMER or MetaCyc_GJJA_173_MONOMER or MetaCyc_GJJA_228_MONOMER or MetaCyc_GJJA_458_MONOMER or MetaCyc_GJJA_1885_MONOMER or MetaCyc_GJJA_2104_MONOMER or MetaCyc_GJJA_2588_MONOMER or MetaCyc_GJJA_2642_MONOMER

62. MNXR9877_i, EC 3.6.1.18, 3.6.1.22, 3.6.1.9
   2 H(+) + AMP + NMNH ⇌ NADH(2-) + H2O  (intracellular)
   Genes: MetaCyc_GJJA_1410_MONOMER

63. MNXR20352_i, EC 1.18.1.3
   H(+) + 2 a reduced [2Fe-2S] ferredoxin + NAD(+) ⇌ NADH(2-) + 2 an oxidized [2Fe-2S] ferredoxin  (intracellular)
   Genes: MetaCyc_GJJA_4006_MONOMER or MetaCyc_GJJA_328_MONOMER

64. NADH:acceptor oxidoreductase, EC 1.6.99.3, 1.6.99.5
   H(+) + NADH(2-) + an oxidized electron acceptor ⇌ AH2 + NAD(+)  (intracellular)
   Genes: MetaCyc_GJJA_4116_MONOMER or MetaCyc_GJJA_1200_MONOMER or MetaCyc_GJJA_1206_MONOMER or MetaCyc_GJJA_1492_MONOMER or MetaCyc_GJJA_3782_MONOMER or MetaCyc_GJJA_1195_MONOMER or MetaCyc_GJJA_1196_MONOMER or MetaCyc_GJJA_1197_MONOMER or MetaCyc_GJJA_1201_MONOMER or MetaCyc_GJJA_1202_MONOMER or MetaCyc_GJJA_1203_MONOMER or MetaCyc_GJJA_1204_MONOMER or MetaCyc_GJJA_1205_MONOMER or MetaCyc_GJJA_1207_MONOMER

65. succinate:acceptor oxidoreductase, EC 1.3.99.1
   AH2 + fumarate(2-) ⇌ succinate(2-) + an oxidized electron acceptor  (intracellular)
   Genes: Sphch_1357 or Sphch_1696 or Sphch_1697 or Sphch_1698 or MetaCyc_GJJA_3707_MONOMER or MetaCyc_GJJA_4103_MONOMER or MetaCyc_GJJA_4123_MONOMER

66. NADPH:acceptor oxidoreductase, EC 1.6.99.1, 1.6.99.6
   H(+) + NADPH + an oxidized electron acceptor ⇌ AH2 + NADP(+)  (intracellular)
   Genes: MetaCyc_GJJA_3660_MONOMER

67. L-sorbose:acceptor 1-oxidoreductase, EC 1.1.99.32
   AH2 + L-xylo-hexos-2-ulose ⇌ L-sorbopyranose + an oxidized electron acceptor  (intracellular)
   Genes: MetaCyc_GJJA_3683_MONOMER

68. D-Sorbitol:(acceptor) 1-oxidoreductase, EC 1.1.99.21
   AH2 + L-sorbopyranose ⇌ D-glucitol + an oxidized electron acceptor  (intracellular)

69. MNXR63289_i
   H(+) + 2-acetyllactate + an oxidized electron acceptor ⇌ CO(2) + butane-2,3-dione + AH2  (intracellular)

70. MNXR62255_i
   2 H(+) + ascorbate + an oxidized electron acceptor ⇌ AH2 + Ascorbate radical  (intracellular)

71. MNXR62680_i, EC 1.3.99.-
   AH2 + (2E)-3-[(3aS,4S,5R,7aS)-5-hydroxy-7a-methyl-1-oxo-octahydro-1H-inden-4-yl]prop-2-enoyl-CoA ⇌ 5-hydroxy-3-[(3aS,4S,5R,7aS)-7a-methyl-1,5-dioxo-octahydro-1H-inden-4-yl]propanoyl-CoA + an oxidized electron acceptor  (intracellular)
   Genes: MetaCyc_GJJA_177_MONOMER

72. MNXR22342_i, EC 1.1.1.145
   H(+) + NADPH + 3-[(3aS,4S,7aS)-7a-methyl-1,5-dioxo-octahydro-1H-inden-4-yl]propanoyl-CoA ⇌ 5-hydroxy-3-[(3aS,4S,5R,7aS)-7a-methyl-1,5-dioxo-octahydro-1H-inden-4-yl]propanoyl-CoA + NADP(+)  (intracellular)

73. MNXR23874_i, EC 1.1.1.100
   H(+) + NADPH + a 3-oxo-dodecanoyl-[acp] ⇌ a (R)-3-hydroxydodecanoyl-[acp] + NADP(+)  (intracellular)

74. MNXR23875_i, EC 4.2.1.59
   H2O + a trans dodec-2-enoyl-[acp] ⇌ a (R)-3-hydroxydodecanoyl-[acp]  (intracellular)

75. MNXR64075_i, EC 1.1.1.100
   H(+) + a cis,cis-delta11,23-3-oxo-C42:2-[acp] + NADPH ⇌ a cis,cis-delta11,23-3-hydroxyC42:2-[acp] + NADP(+)  (intracellular)
   Genes: MetaCyc_GJJA_2978_MONOMER or MetaCyc_GJJA_3056_MONOMER or MetaCyc_GJJA_3316_MONOMER or MetaCyc_GJJA_3324_MONOMER or MetaCyc_GJJA_3328_MONOMER or MetaCyc_GJJA_3331_MONOMER or MetaCyc_GJJA_3335_MONOMER or MetaCyc_GJJA_3358_MONOMER or MetaCyc_GJJA_3377_MONOMER or MetaCyc_GJJA_3403_MONOMER or MetaCyc_GJJA_3405_MONOMER or MetaCyc_GJJA_3406_MONOMER or MetaCyc_GJJA_3421_MONOMER or MetaCyc_GJJA_3528_MONOMER or MetaCyc_GJJA_3561_MONOMER or MetaCyc_GJJA_3621_MONOMER or MetaCyc_GJJA_3628_MONOMER or MetaCyc_GJJA_3633_MONOMER or MetaCyc_GJJA_3647_MONOMER or MetaCyc_GJJA_3662_MONOMER or MetaCyc_GJJA_3682_MONOMER or MetaCyc_GJJA_3709_MONOMER or MetaCyc_GJJA_3713_MONOMER or MetaCyc_GJJA_3714_MONOMER or MetaCyc_GJJA_3716_MONOMER or MetaCyc_GJJA_3740_MONOMER or MetaCyc_GJJA_3865_MONOMER or MetaCyc_GJJA_3885_MONOMER or MetaCyc_GJJA_3886_MONOMER or MetaCyc_GJJA_3915_MONOMER or MetaCyc_GJJA_3928_MONOMER or MetaCyc_GJJA_3937_MONOMER or MetaCyc_GJJA_3949_MONOMER or MetaCyc_GJJA_3988_MONOMER or MetaCyc_GJJA_4041_MONOMER or MetaCyc_GJJA_4043_MONOMER or MetaCyc_GJJA_4061_MONOMER or MetaCyc_GJJA_4072_MONOMER or MetaCyc_GJJA_4135_MONOMER or MetaCyc_GJJA_158_MONOMER or MetaCyc_GJJA_172_MONOMER or MetaCyc_GJJA_322_MONOMER or MetaCyc_GJJA_611_MONOMER or MetaCyc_GJJA_1915_MONOMER or MetaCyc_GJJA_2586_MONOMER or MetaCyc_GJJA_2593_MONOMER

76. MNXR23861_i, EC 1.1.1.100
   H(+) + NADPH + an acetoacetyl-[acp] ⇌ NADP(+) + a (R)-3-hydroxybutanoyl-[acp]  (intracellular)
   Genes: MetaCyc_GJJA_2978_MONOMER or MetaCyc_GJJA_3056_MONOMER or MetaCyc_GJJA_3316_MONOMER or MetaCyc_GJJA_3324_MONOMER or MetaCyc_GJJA_3328_MONOMER or MetaCyc_GJJA_3331_MONOMER or MetaCyc_GJJA_3335_MONOMER or MetaCyc_GJJA_3358_MONOMER or MetaCyc_GJJA_3377_MONOMER or MetaCyc_GJJA_3403_MONOMER or MetaCyc_GJJA_3405_MONOMER or MetaCyc_GJJA_3406_MONOMER or MetaCyc_GJJA_3421_MONOMER or MetaCyc_GJJA_3528_MONOMER or MetaCyc_GJJA_3561_MONOMER or MetaCyc_GJJA_3621_MONOMER or MetaCyc_GJJA_3628_MONOMER or MetaCyc_GJJA_3633_MONOMER or MetaCyc_GJJA_3647_MONOMER or MetaCyc_GJJA_3662_MONOMER or MetaCyc_GJJA_3682_MONOMER or MetaCyc_GJJA_3709_MONOMER or MetaCyc_GJJA_3713_MONOMER or MetaCyc_GJJA_3714_MONOMER or MetaCyc_GJJA_3716_MONOMER or MetaCyc_GJJA_3740_MONOMER or MetaCyc_GJJA_3865_MONOMER or MetaCyc_GJJA_3885_MONOMER or MetaCyc_GJJA_3886_MONOMER or MetaCyc_GJJA_3915_MONOMER or MetaCyc_GJJA_3928_MONOMER or MetaCyc_GJJA_3937_MONOMER or MetaCyc_GJJA_3949_MONOMER or MetaCyc_GJJA_3988_MONOMER or MetaCyc_GJJA_4041_MONOMER or MetaCyc_GJJA_4043_MONOMER or MetaCyc_GJJA_4061_MONOMER or MetaCyc_GJJA_4072_MONOMER or MetaCyc_GJJA_4135_MONOMER or MetaCyc_GJJA_158_MONOMER or MetaCyc_GJJA_172_MONOMER or MetaCyc_GJJA_322_MONOMER or MetaCyc_GJJA_611_MONOMER or MetaCyc_GJJA_1915_MONOMER or MetaCyc_GJJA_2586_MONOMER or MetaCyc_GJJA_2593_MONOMER

77. MNXR20006_i, EC 4.2.1.59
   H2O + a crotonyl-[acp] ⇌ a (R)-3-hydroxybutanoyl-[acp]  (intracellular)

78. MNXR62733_i, EC 1.1.1.100
   H(+) + NADPH + 3-oxo-eicosatrienoyl-CoA ⇌ NADP(+) + 3-hydroxy-eicosatrienoyl-CoA  (intracellular)
   Genes: MetaCyc_GJJA_2978_MONOMER or MetaCyc_GJJA_3056_MONOMER or MetaCyc_GJJA_3316_MONOMER or MetaCyc_GJJA_3324_MONOMER or MetaCyc_GJJA_3328_MONOMER or MetaCyc_GJJA_3331_MONOMER or MetaCyc_GJJA_3335_MONOMER or MetaCyc_GJJA_3358_MONOMER or MetaCyc_GJJA_3377_MONOMER or MetaCyc_GJJA_3403_MONOMER or MetaCyc_GJJA_3405_MONOMER or MetaCyc_GJJA_3406_MONOMER or MetaCyc_GJJA_3421_MONOMER or MetaCyc_GJJA_3528_MONOMER or MetaCyc_GJJA_3561_MONOMER or MetaCyc_GJJA_3621_MONOMER or MetaCyc_GJJA_3628_MONOMER or MetaCyc_GJJA_3633_MONOMER or MetaCyc_GJJA_3647_MONOMER or MetaCyc_GJJA_3662_MONOMER or MetaCyc_GJJA_3682_MONOMER or MetaCyc_GJJA_3709_MONOMER or MetaCyc_GJJA_3713_MONOMER or MetaCyc_GJJA_3714_MONOMER or MetaCyc_GJJA_3716_MONOMER or MetaCyc_GJJA_3740_MONOMER or MetaCyc_GJJA_3865_MONOMER or MetaCyc_GJJA_3885_MONOMER or MetaCyc_GJJA_3886_MONOMER or MetaCyc_GJJA_3915_MONOMER or MetaCyc_GJJA_3928_MONOMER or MetaCyc_GJJA_3937_MONOMER or MetaCyc_GJJA_3949_MONOMER or MetaCyc_GJJA_3988_MONOMER or MetaCyc_GJJA_4041_MONOMER or MetaCyc_GJJA_4043_MONOMER or MetaCyc_GJJA_4061_MONOMER or MetaCyc_GJJA_4072_MONOMER or MetaCyc_GJJA_4135_MONOMER or MetaCyc_GJJA_158_MONOMER or MetaCyc_GJJA_172_MONOMER or MetaCyc_GJJA_322_MONOMER or MetaCyc_GJJA_611_MONOMER or MetaCyc_GJJA_1915_MONOMER or MetaCyc_GJJA_2586_MONOMER or MetaCyc_GJJA_2593_MONOMER